One subsystem of AGORA2 Desulfovibrio sp 6 1 46AFAA, a genome-scale metabolic model of Desulfovibrio sp 6 1 46AFAA, version 2.01: 3 reactions and 2 genes.

1. 6, 7-Dihydropteridine Reductase, EC 1.5.1.34
   6,7-dihydrobiopterin + H+ + NADH -> NAD+ + 5,6,7,8-tetrahydrobiopterin  (cytosol)
   Genes: HMPREF1022_RS05500

2. GTP Cyclohydrolase I, EC 3.5.4.16
   GTP + H2O -> 7,8-dihydroneopterin 3-triphosphate(4-) + Formate + H+  (cytosol)
   Genes: HMPREF1022_RS13870

3. NADPH:6, 7-Dihydropteridine Oxidoreductase Ec:1.5.1.34
   6,7-dihydrobiopterin + H+ + NADPH -> NADP+ + 5,6,7,8-tetrahydrobiopterin  (cytosol)
   Genes: HMPREF1022_RS05500

Genes: HMPREF1022_RS05500, HMPREF1022_RS13870

Subsystem: Tetrahydrobiopterin metabolism